Model Exported from COBRA Toolbox (hongzhonglu/yeast_GEM_multi_omics_analysis): Thiamine metabolism
Organism: Saccharomyces cerevisiae S288C
10 reactions and 6 genes.

- 2 H2O + TDP => H+ + 2 phosphate + thiamine in the cytoplasm. thiamin diphosphatase, encoded by PHO3. MetaNetX ID curated (PR #220)
- H2O + TMP => phosphate + thiamine in the cytoplasm. thiamin phosphatase, encoded by PHO3.
- 5'-phosphoribosyl-5-aminoimidazole => 4-amino-5-hydroxymethyl-2-methylpyrimidine + glycolaldehyde + H+ + phosphate in the cytoplasm. 4-amino-5-hydroxymethyl-2-methylpyrimidine synthetase, encoded by THI5. model.S(601,2491) curated (PR #222)
- 4-amino-5-hydroxymethyl-2-methylpyrimidine + ATP => 4-amino-2-methyl-5-phosphomethylpyrimidine + ADP + H+ in the cytoplasm. hydroxymethylpyrimidine kinase (ATP), encoded by THI20 or THI21 or THI22.
- 4-amino-2-methyl-5-phosphomethylpyrimidine + ATP => 4-amino-2-methyl-5-diphosphomethylpyrimidine + ADP in the cytoplasm. phosphomethylpyrimidine kinase, encoded by THI20 or THI21 or THI22.
- 4-amino-2-methyl-5-diphosphomethylpyrimidine + 4-methyl-5-(2-phosphonooxyethyl)thiazole + H+ => diphosphate + TMP in the cytoplasm. thiamine-phosphate diphosphorylase, encoded by THI6.
- ATP + TMP => ADP + TDP in the cytoplasm. thiamine-phosphate kinase, no gene assigned.
- H2O + thiamine => 4-amino-5-hydroxymethyl-2-methylpyrimidine + 5-(2-hydroxyethyl)-4-methylthiazole + H+ in the cytoplasm. thiaminase, no gene assigned.
- H+ + L-cysteine + L-glycine + O-acetyl-L-homoserine + ribose-5-phosphate => 4-methyl-5-(2-phosphonooxyethyl)thiazole + acetate + ammonium + CO2 + gamma-aminobutyrate + 3 H2O + pyruvate in the cytoplasm. thiazole phosphate synthesis (ribose 5-phosphate), no gene assigned.
- D-xylulose 5-phosphate + H+ + L-cysteine + L-glycine + O-acetyl-L-homoserine => 4-methyl-5-(2-phosphonooxyethyl)thiazole + acetate + ammonium + CO2 + gamma-aminobutyrate + 3 H2O + pyruvate in the cytoplasm. thiazole phosphate synthesis (xylulose 5-phosphate), no gene assigned.